P1_G5 (Mvgnu/glyclact): Valine, leucine, and isoleucine metabolism
Organism: an organism or community that the file does not name
24 reactions and 29 genes.
The model file names no subsystems; reactions are grouped by the subsystem or pathway that their identifiers have in BiGG, VMH, KEGG or MetaCyc, so a group may be only a fragment of its pathway.

reaction | equation | compartment | EC | gene rule | PMID
3AIBT2: L 3 aminoisobutyrate transaminase | L-Alanine + (S)-Methylmalonate semialdehyde <=> L-3-Amino-isobutanoate + Pyruvate | cytosol | - | IMGEGHBA_04300 | -
ACHBS: 2-aceto-2-hydroxybutanoate synthase | 2-Oxobutanoate + H+ + Pyruvate => (S)-2-Aceto-2-hydroxybutanoate + CO2 | cytosol | 2.2.1.6 | IMGEGHBA_00226 or IMGEGHBA_01917 or IMGEGHBA_04270 or (IMGEGHBA_00226 and IMGEGHBA_00227) | -
KARA2: Ketol-acid reductoisomerase (2-Acetolactate) | (S)-2-Aceto-2-hydroxybutanoate + H+ + NADPH <=> (R)-2,3-Dihydroxy-3-methylpentanoate + NADP+ | cytosol | 1.1.1.86 | IMGEGHBA_00237 | -
DHAD2: Dihydroxy-acid dehydratase (2,3-dihydroxy-3-methylpentanoate) | (R)-2,3-Dihydroxy-3-methylpentanoate => (S)-3-Methyl-2-oxopentanoate + H2O | cytosol | 4.2.1.9 | IMGEGHBA_01392 or IMGEGHBA_01581 or IMGEGHBA_04283 | -
ILETA: Isoleucine transaminase | 2-Oxoglutarate + L-Isoleucine <=> (S)-3-Methyl-2-oxopentanoate + L-Glutamate | cytosol | 2.6.1.42 | IMGEGHBA_00089 or IMGEGHBA_02927 | -
LEUTA: Leucine transaminase | 2-Oxoglutarate + L-Leucine <=> 4-Methyl-2-oxopentanoate + L-Glutamate | cytosol | 2.6.1.42, 2.6.1.6, 2.6.1.67 | IMGEGHBA_00089 | -
LEUTAi: Leucine transaminase (irreversible) | 4-Methyl-2-oxopentanoate + L-Glutamate => 2-Oxoglutarate + L-Leucine | cytosol | 2.6.1.42, 2.6.1.6, 2.6.1.67 | IMGEGHBA_02927 | -
VALTA: Valine transaminase | 2-Oxoglutarate + L-Valine <=> 3-Methyl-2-oxobutanoate + L-Glutamate | cytosol | 2.6.1.42, 2.6.1.6 | IMGEGHBA_02927 | -
IPPS: 2-isopropylmalate synthase | 3-Methyl-2-oxobutanoate + Acetyl-CoA + H2O => 3-Carboxy-3-hydroxy-4-methylpentanoate + CoA + H+ | cytosol | 2.3.3.13 | IMGEGHBA_00040 or IMGEGHBA_00910 | -
IPPMIb: 2-isopropylmalate hydratase | 2-Isopropylmaleate + H2O <=> 3-Carboxy-3-hydroxy-4-methylpentanoate | cytosol | 4.2.1.33 | IMGEGHBA_01254 or (IMGEGHBA_01254 and IMGEGHBA_03798) | -
VPAMTr: Valine-pyruvate aminotransferase | 3-Methyl-2-oxobutanoate + L-Alanine <=> Pyruvate + L-Valine | cytosol | 2.6.1.66 | IMGEGHBA_00238 or IMGEGHBA_00674 | -
ACLS: Acetolactate synthase | H+ + 2 Pyruvate => (S)-2-Acetolactate + CO2 | cytosol | 2.2.1.6 | IMGEGHBA_00226 or IMGEGHBA_00557 or IMGEGHBA_01917 or IMGEGHBA_04270 or (IMGEGHBA_00226 and IMGEGHBA_00227) | -
KARA1: Ketol-acid reductoisomerase (2,3-dihydroxy-3-methylbutanoate) | (R)-2,3-Dihydroxy-3-methylbutanoate + NADP+ <=> (S)-2-Acetolactate + H+ + NADPH | cytosol | 1.1.1.383, 1.1.1.86 | IMGEGHBA_00237 | -
3HBCOAHL: 3-hydroxyisobutyryl-CoA hydrolase | (S)-3-Hydroxyisobutyryl-CoA + H2O => 3-Hydroxy-2-methylpropanoate + CoA + H+ | cytosol | 3.1.2.4 | IMGEGHBA_01310 | -
ACOADH2: Acyl CoA dehydrogenase  isobutyryl CoA | 2 Isobutyryl-CoA + O2 => 2 2-Methylprop-2-enoyl-CoA + 2 H2O | cytosol | 1.3.99.2 | IMGEGHBA_02363 or IMGEGHBA_04455 | -
DHAD1: Dihydroxy-acid dehydratase (2,3-dihydroxy-3-methylbutanoate) | (R)-2,3-Dihydroxy-3-methylbutanoate => 3-Methyl-2-oxobutanoate + H2O | cytosol | 4.2.1.9 | IMGEGHBA_01392 or IMGEGHBA_01581 or IMGEGHBA_04283 | -
IBHH | 2 methylbutyraldehyde + NADH <=> H+ + Isobutanol + NAD+ | cytosol | - | IMGEGHBA_02438 | -
IPMD: 3-isopropylmalate dehydrogenase | 3-Carboxy-2-hydroxy-4-methylpentanoate + NAD+ => 3-Carboxy-4-methyl-2-oxopentanoate + H+ + NADH | cytosol | 1.1.1.85 | IMGEGHBA_03786 or IMGEGHBA_03943 | -
OMCDC: 2-Oxo-4-methyl-3-carboxypentanoate decarboxylation | 3-Carboxy-4-methyl-2-oxopentanoate + H+ => 4-Methyl-2-oxopentanoate + CO2 | cytosol | 1.1.1.85 | none (spontaneous) | -
IPPMIa: 3-isopropylmalate dehydratase | 3-Carboxy-2-hydroxy-4-methylpentanoate <=> 2-Isopropylmaleate + H2O | cytosol | 4.2.1.33 | IMGEGHBA_01254 or (IMGEGHBA_01254 and IMGEGHBA_03798) | -
MB2CFO | FAD + 2-methylbutanoyl-CoA => Trans-2-Methylbut-2-enoyl-CoA + FADH2 + 4 H+ | cytosol | - | IMGEGHBA_02363 | -
MMSAD1: Methylmalonate semialdehyde dehydrogenase | 2-Methyl-3-oxopropanoate + CoA + NAD+ => CO2 + NADH + Propanoyl-CoA | cytosol | 1.2.1.27 | IMGEGHBA_02439 or IMGEGHBA_03978 | -
THRD_L: L-threonine deaminase | L-Threonine => 2-Oxobutanoate + Ammonium | cytosol | 4.3.1.19 | IMGEGHBA_00229 or IMGEGHBA_00557 or IMGEGHBA_03339 or IMGEGHBA_04270 or IMGEGHBA_04362 | -
ilvg: Isoleucine biosynthesi step i | 2-Oxobutanoate + Hydroxy ethyl Thiamin diphosphate => (S)-2-Aceto-2-hydroxybutanoate + Thiamine diphosphate | cytosol | - | IMGEGHBA_00226 or IMGEGHBA_04270 | -

Genes: IMGEGHBA_04300, IMGEGHBA_01310, IMGEGHBA_00226, IMGEGHBA_01917, IMGEGHBA_04270, IMGEGHBA_00227, IMGEGHBA_00557, IMGEGHBA_02363, IMGEGHBA_04455, IMGEGHBA_01392, IMGEGHBA_01581, IMGEGHBA_04283, IMGEGHBA_02438, IMGEGHBA_00089, IMGEGHBA_02927, IMGEGHBA_03786, IMGEGHBA_03943, IMGEGHBA_01254, IMGEGHBA_03798, IMGEGHBA_00040, IMGEGHBA_00910, IMGEGHBA_00237, IMGEGHBA_02439, IMGEGHBA_03978, IMGEGHBA_00229, IMGEGHBA_03339, IMGEGHBA_04362, IMGEGHBA_00238, IMGEGHBA_00674